Glycolysis / Gluconeogenesis in Xylella fastidiosa (strain 9a5c)
Subsystem of Path2Models BMID000000141977, a genome-scale metabolic model of Xylella fastidiosa (strain 9a5c). It holds 33 reactions and 29 genes.
The model assigns no subsystems; reactions are grouped by the KEGG pathway of their KEGG reaction, so a group may be only a fragment of its pathway. Arrows are two-way because the pipeline did not curate directions.

- D-fructofuranose 1,6-bisphosphate(4-) <-> D-glyceraldehyde 3-phosphate + glycerone phosphate in the intracellular. D-fructose-1,6-bisphosphate D-glyceraldehyde-3-phosphate-lyase (glycerone-phosphate-forming) (EC 4.1.2.13), encoded by XF0826.
- H(+) + NADH(2-) + 3-phosphonato-D-glyceroyl phosphate(4-) <-> D-glyceraldehyde 3-phosphate + NAD(+) + phosphate in the intracellular. D-glyceraldehyde-3-phosphate:NAD+ oxidoreductase (phosphorylating) (EC 1.2.1.12, 1.2.1.13, 1.2.1.59), encoded by XF0457.
- glycerone phosphate <-> D-glyceraldehyde 3-phosphate in the intracellular. D-glyceraldehyde-3-phosphate aldose-ketose-isomerase (EC 5.3.1.1), encoded by XF0303.
- H(+) + 3-phosphonato-D-glyceroyl phosphate(4-) + NADPH <-> NADP(+) + D-glyceraldehyde 3-phosphate + phosphate in the intracellular. D-glyceraldehyde-3-phosphate:NADP+ oxidoreductase (phosphorylating) (EC 1.2.1.13, 1.2.1.59), encoded by XF0457.
- H(+) + NADPH + acetaldehyde <-> ethanol + NADP(+) in the intracellular. Ethanol:NADP+ oxidoreductase (EC 1.1.1.1, 1.1.1.184, 1.1.1.191, 1.1.1.2, 1.1.1.21, 1.1.1.215, 1.1.1.263, 1.1.1.265, 1.1.1.283, 1.1.1.71, 1.1.1.72, 1.1.1.79, 1.1.1.91), encoded by XF1136 or XF1727 or XF1734.
- H(+) + NADH(2-) + acetaldehyde <-> ethanol + NAD(+) in the intracellular. ethanol:NAD+ oxidoreductase (EC 1.1.1.1, 1.1.1.6, 1.1.1.71, 1.1.1.78), encoded by XF1136 or XF1727 or XF1734.
- 2 H(+) + 2 ferrocytochrome c + acetaldehyde <-> 2 ferricytochrome c + ethanol in the intracellular. ethanol:cytochrome c oxidoreductase (EC 1.1.2.8), encoded by XF1136 or XF1727 or XF1734.
- 2 H(+) + 2 a reduced cytochrome cL + acetaldehyde <-> ethanol + 2 Cytochrome cL in the intracellular. ethanol:cytochrome c oxidoreductase (EC 1.1.2.7), encoded by XF1136 or XF1727 or XF1734.
- H(+) + NADH(2-) + Enzyme N6-(lipoyl)lysine <-> dihydrolipoylprotein + NAD(+) in the intracellular. enzyme N6-(dihydrolipoyl)lysine:NAD+ oxidoreductase (EC 1.8.1.4), encoded by XF0868 or XF1548 or XF1549 or XF1550 or XF0669 or XF0869.
- dihydrolipoylprotein + acetyl-CoA(4-) <-> CoA + [Dihydrolipoyllysine-residue acetyltransferase] S-acetyldihydrolipoyllysine in the intracellular. acetyl-CoA:enzyme N6-(dihydrolipoyl)lysine S-acetyltransferase (EC 2.3.1.12), encoded by XF0869 or XF0669 or XF0868 or XF1548.
- H(+) + [Dihydrolipoyllysine-residue acetyltransferase] S-acetyldihydrolipoyllysine + Thiamine diphosphate <-> 2-Hydroxyethyl-ThPP + Enzyme N6-(lipoyl)lysine in the intracellular. R03270 (EC 1.2.4.1), encoded by XF0669 or XF0868 or XF0869 or XF1548.
- H(+) + H(+) + pyruvate + Thiamine diphosphate <-> CO(2) + 2-Hydroxyethyl-ThPP in the intracellular. pyruvate:thiamin diphosphate acetaldehydetransferase (decarboxylating) (EC 1.2.4.1, 2.2.1.6, 4.1.1.1), encoded by XF0669 or XF1820 or XF1821 or XF0868 or XF0869 or XF1548.
- H(+) + CO(2) + reduced ferredoxin + acetyl-CoA(4-) <-> CoA + oxidized ferredoxin + pyruvate in the intracellular. pyruvate:ferredoxin 2-oxidoreductase (CoA-acetylating) (EC 1.2.7.-, 1.2.7.1), encoded by XF0669 or XF0868 or XF0869 or XF1548.
- pyruvate + ATP <-> H(+) + ADP + phosphoenolpyruvate in the intracellular. ATP:pyruvate 2-O-phosphotransferase (EC 2.7.1.40), encoded by XF0824 or XF0458 or XF1259.
- H2O + phosphoenolpyruvate <-> 2-phospho-D-glycerate in the intracellular. 2-phospho-D-glycerate hydro-lyase (phosphoenolpyruvate-forming) (EC 4.2.1.11), encoded by XF1291.
- 3-phospho-D-glycerate <-> 2-phospho-D-glycerate in the intracellular. 2-Phospho-D-glycerate 2,3-phosphomutase (EC 5.4.2.1, 5.4.2.4), encoded by XF1886 or XF1893.
- H(+) + D-fructofuranose 1,6-bisphosphate(4-) + ADP <-> ATP + beta-D-fructofuranose 6-phosphate(2-) in the intracellular. ATP:D-fructose-6-phosphate 1-phosphotransferase (EC 2.7.1.11), encoded by XF0274.
- beta-D-fructofuranose 6-phosphate(2-) <-> alpha-D-glucose 6-phosphate(2-) in the intracellular. alpha-D-Glucose 6-phosphate ketol-isomerase (EC 5.3.1.9), encoded by XF0232.
- alpha-D-glucose 6-phosphate(2-) <-> alpha-D-glucose 1-phosphate(2-) in the intracellular. alpha-D-Glucose 1-phosphate 1,6-phosphomutase (EC 5.4.2.10, 5.4.2.2, 5.4.2.5, 5.4.2.6, 5.4.2.8), encoded by XF0151 or XF0260.
- alpha-D-glucose 6-phosphate(2-) <-> beta-D-glucose 6-phosphate(2-) in the intracellular. alpha-D-Glucose 6-phosphate ketol-isomerase (EC 5.1.3.15, 5.3.1.9), encoded by XF0232 or XF2270.
- beta-D-fructofuranose 6-phosphate(2-) <-> beta-D-glucose 6-phosphate(2-) in the intracellular. D-glucose-6-phosphate aldose-ketose-isomerase (EC 5.3.1.9), encoded by XF0232.
- H(+) + beta-D-glucose 6-phosphate(2-) + ADP <-> beta-D-glucose + ATP in the intracellular. ATP:beta-D-glucose 6-phosphotransferase (EC 2.7.1.1, 2.7.1.2), encoded by XF1064 or XF1460.
- beta-D-glucose + an oligophosphate <-> an oligophosphate + beta-D-glucose 6-phosphate(2-) in the intracellular. Polyphosphate:D-glucose 6-phosphotransferase (EC 2.7.1.63), encoded by XF1064 or XF1460.
- an oligophosphate + alpha-D-glucose <-> an oligophosphate + alpha-D-glucose 6-phosphate(2-) in the intracellular. Polyphosphate:D-glucose 6-phosphotransferase (EC 2.7.1.63), encoded by XF1064 or XF1460.
- H(+) + alpha-D-glucose 6-phosphate(2-) + ADP <-> ATP + alpha-D-glucose in the intracellular. ATP:alpha-D-glucose 6-phosphotransferase (EC 2.7.1.1, 2.7.1.2), encoded by XF1064 or XF1460.
- H2O + alpha-D-glucose 6-phosphate(2-) <-> phosphate + alpha-D-glucose in the intracellular. alpha-D-Glucose 6-phosphate phosphohydrolase (EC 3.1.3.9), encoded by XF1064 or XF1460.
- H(+) + AMP + alpha-D-glucose 6-phosphate(2-) <-> ADP + alpha-D-glucose in the intracellular. ADP:D-glucose 6-phosphotransferase (EC 2.7.1.147), encoded by XF1064 or XF1460.
- H(+) + AMP + beta-D-glucose 6-phosphate(2-) <-> beta-D-glucose + ADP in the intracellular. ADP:D-glucose 6-phosphotransferase (EC 2.7.1.147), encoded by XF1064 or XF1460.
- H2O + D-fructofuranose 1,6-bisphosphate(4-) <-> beta-D-fructofuranose 6-phosphate(2-) + phosphate in the intracellular. D-Fructose-1,6-bisphosphate 1-phosphohydrolase (EC 3.1.3.11), encoded by XF0274.
- H(+) + AMP + D-fructofuranose 1,6-bisphosphate(4-) <-> ADP + beta-D-fructofuranose 6-phosphate(2-) in the intracellular. ADP:D-fructose-6-phosphate 1-phosphotransferase (EC 2.7.1.146), encoded by XF0274.
- 3-phosphonato-D-glyceroyl phosphate(4-) + ADP <-> 3-phospho-D-glycerate + ATP in the intracellular. ATP:3-phospho-D-glycerate 1-phosphotransferase (EC 2.7.2.3), encoded by XF0823.
- diphosphate(3-) + AMP + acetyl-CoA(4-) <-> CoA + acetate + ATP in the intracellular. Acetate:CoA ligase (AMP-forming) (EC 6.2.1.1), encoded by XF2255.
- CoA + acetate + ATP <-> acetyl-CoA(4-) + ADP + phosphate in the intracellular. Acetate:CoA ligase (ADP-forming) (EC 6.2.1.13), encoded by XF2255.

Genes: XF0826, XF1136, XF1727, XF1734, XF0669, XF1820, XF1821, XF0868, XF0869, XF1548, XF0824, XF0458, XF1259, XF1291, XF1886, XF1893, XF0457, XF0303, XF0274, XF0232, XF0151, XF0260, XF1064, XF1460, XF2270, XF1549, XF1550, XF0823, XF2255